One subsystem of output_orthofinder_from_sf301 (PaulineGHG/aucomana), a genome-scale metabolic model of an organism or community that the file does not name: 5 reactions and 5 genes.

reaction | equation | compartment | EC | gene rule | PMID
altronate oxidoreductase | NAD+ + D-altronate <=> H+ + NADH + D-tagaturonate | cytosol | - | EcHS_A1603 | -
uronate isomerase | aldehydo-D-galacturonate <=> D-tagaturonate | cytosol | - | EcHS_A3275 | -
altronate hydrolase | D-altronate => H2O + 2-dehydro-3-deoxy-D-gluconate | cytosol | - | EcHS_A3274 | -
ketodeoxygluconokinase | 2-dehydro-3-deoxy-D-gluconate + ATP => H+ + 2-dehydro-3-deoxy-D-gluconate 6-phosphate + ADP | cytosol | - | EcHS_A3729 | -
2-keto-3-deoxygluconate 6-phosphate aldolase and 2-keto-4-hydroxyglutarate aldolase | 2-dehydro-3-deoxy-D-gluconate 6-phosphate => pyruvate + D-glyceraldehyde 3-phosphate | cytosol | - | EcHS_A1942 | -

Subsystem: D-galacturonate degradation I